One subsystem of blankName (saracardoso/Metabolic_Models), a genome-scale metabolic model of Homo sapiens: 11 reactions and 8 genes.

1. MAR04064, EC 3.1.3.74
   H2O + pyridoxal-phosphate → Pi + pyridoxal  (cytosol)
   Genes: SH3BP1 or ENSG00000100101 or PHOSPHO2 or KLHL23 or PDXP
   Evidence: PMID 1322411, 14522954 Closed in the default model.

2. MAR04065, EC 2.7.1.35
   ATP + pyridoxal → ADP + H+ + pyridoxal-phosphate  (cytosol)
   Genes: PDXK
   Evidence: PMID 6088736

3. MAR04071, EC 1.1.3.12, 1.4.3.5
   H2O2 + pyridoxal ⇌ O2 + pyridoxine  (cytosol)
   Genes: PNPO
   Evidence: PMID 6088736, 9601034

4. MAR04066, EC 2.7.1.35
   ATP + pyridoxine → ADP + H+ + pyridoxine-phosphate  (cytosol)
   Genes: PDXK
   Evidence: PMID 6088736

5. MAR04067, EC 1.4.3.5
   O2 + pyridoxine-phosphate → H2O2 + pyridoxal-phosphate  (cytosol)
   Genes: PNPO
   Evidence: PMID 6088736, 9601034

6. MAR08725, EC 3.1.3.74
   H2O + pyridoxine-phosphate → Pi + pyridoxine  (cytosol)
   Genes: PHOSPHO2 or PDXP Closed in the default model.

7. MAR08102, EC 1.2.3.1
   H2O + O2 + pyridoxal → 4-pyridoxate + H2O2  (cytosol)
   Genes: AOX1

8. MAR04068, EC 2.7.1.35
   ATP + pyridoxamine → ADP + H+ + pyridoxamine-phosphate  (cytosol)
   Genes: PDXK
   Evidence: PMID 6088736

9. MAR04069, EC 1.4.3.5
   H2O + O2 + pyridoxamine-phosphate → H+ + H2O2 + NH3 + pyridoxal-phosphate  (cytosol)
   Genes: PNPO
   Evidence: PMID 6088736, 9601034

10. MAR08724, EC 3.1.3.74
   H2O + pyridoxamine-phosphate → Pi + pyridoxamine  (cytosol)
   Genes: PHOSPHO2 or PDXP

11. MAR04070, EC 1.4.3.5
   H2O + O2 + pyridoxamine → H+ + H2O2 + NH3 + pyridoxal  (cytosol)
   Genes: PNPO
   Evidence: PMID 6088736, 9601034 Closed in the default model.

Subsystem: Vitamin B6 metabolism